One subsystem of Path2Models BMID000000142581, a genome-scale metabolic model of Listeria monocytogenes SLCC2372: 19 reactions and 12 genes.
The model assigns no subsystems; reactions are grouped by the KEGG pathway of their KEGG reaction, so a group may be only a fragment of its pathway. Arrows are two-way because the pipeline did not curate directions.

1. acetyl-CoA:acetoacetyl-CoA C-acetyltransferase (thioester-hydrolysing, carboxymethyl-forming), EC 2.3.3.10, 4.1.3.5
   H(+) + CoA + (3S)-3-hydroxy-3-methylglutaryl-CoA(5-) <-> acetoacetyl-CoA(4-) + H2O + acetyl-CoA(4-)  (intracellular)
   Genes: LMOSLCC2372_1476
   KEGG R01978

2. Acetyl-CoA:acetyl-CoA C-acetyltransferase, EC 2.3.1.16, 2.3.1.9
   CoA + acetoacetyl-CoA(4-) <-> 2 acetyl-CoA(4-)  (intracellular)
   Genes: LMOSLCC2372_1475
   KEGG R00238

3. R07599, EC 1.2.4.4
   2 H(+) + 3-methyl-2-oxobutanoate + Thiamine diphosphate <-> CO(2) + 2-Methyl-1-hydroxypropyl-TPP  (intracellular)
   Genes: LMOSLCC2372_1433 or LMOSLCC2372_1434
   KEGG R07599

4. R07600, EC 1.2.4.4
   H(+) + [Dihydrolipoyllysine-residue (2-methylpropanoyl)transferase] S-(2-methylpropanoyl)dihydrolipoyllysine + Thiamine diphosphate <-> 2-Methyl-1-hydroxypropyl-TPP + Enzyme N6-(lipoyl)lysine  (intracellular)
   Genes: LMOSLCC2372_1433 or LMOSLCC2372_1434
   KEGG R07600

5. enzyme N6-(dihydrolipoyl)lysine:NAD+ oxidoreductase, EC 1.8.1.4
   H(+) + NADH(2-) + Enzyme N6-(lipoyl)lysine <-> dihydrolipoylprotein + NAD(+)  (intracellular)
   Genes: LMOSLCC2372_1069 or LMOSLCC2372_1432 or LMOSLCC2372_1433 or LMOSLCC2372_1434 or LMOSLCC2372_1435 or LMOSLCC2372_1066 or LMOSLCC2372_1067 or LMOSLCC2372_1068
   KEGG R07618

6. (S)-2-methylbutanoyl-CoA:enzyme N6-(dihydrolipoyl)lysine S-(2-methylbutanoyl)transferase, EC 2.3.1.168
   dihydrolipoylprotein + 2-methylbutanoyl-CoA <-> CoA + [Dihydrolipoyllysine-residue (2-methylpropanoyl)transferase] S-(2-methylbutanoyl)dihydrolipoyllysine  (intracellular)
   Genes: LMOSLCC2372_1435 or LMOSLCC2372_1069 or LMOSLCC2372_1432 or LMOSLCC2372_1433 or LMOSLCC2372_1434
   KEGG R03174

7. R07604, EC 1.2.4.4
   H(+) + [Dihydrolipoyllysine-residue (2-methylpropanoyl)transferase] S-(2-methylbutanoyl)dihydrolipoyllysine + Thiamine diphosphate <-> 2-Methyl-1-hydroxybutyl-TPP + Enzyme N6-(lipoyl)lysine  (intracellular)
   Genes: LMOSLCC2372_1433 or LMOSLCC2372_1434 or LMOSLCC2372_1069 or LMOSLCC2372_1432 or LMOSLCC2372_1435
   KEGG R07604

8. R07603, EC 1.2.4.4
   2 H(+) + (S)-3-methyl-2-oxovalerate + Thiamine diphosphate <-> CO(2) + 2-Methyl-1-hydroxybutyl-TPP  (intracellular)
   Genes: LMOSLCC2372_1433 or LMOSLCC2372_1434 or LMOSLCC2372_1069 or LMOSLCC2372_1432 or LMOSLCC2372_1435
   KEGG R07603

9. (S)-Methylmalonate semialdehyde:NAD+ oxidoreductase (CoA-propanoylating), EC 1.2.1.27
   CoA + NAD(+) + (S)-methylmalonate semialdehyde <-> NADH(2-) + CO(2) + propionyl-CoA(4-)  (intracellular)
   Genes: LMOSLCC2372_0387
   KEGG R00935

10. R07601, EC 1.2.4.4
   2 H(+) + 4-methyl-2-oxopentanoate + Thiamine diphosphate <-> CO(2) + 3-Methyl-1-hydroxybutyl-TPP  (intracellular)
   Genes: LMOSLCC2372_1433 or LMOSLCC2372_1434
   KEGG R07601

11. R07602, EC 1.2.4.4
   H(+) + [Dihydrolipoyllysine-residue (2-methylpropanoyl)transferase] S-(3-methylbutanoyl)dihydrolipoyllysine + Thiamine diphosphate <-> 3-Methyl-1-hydroxybutyl-TPP + Enzyme N6-(lipoyl)lysine  (intracellular)
   Genes: LMOSLCC2372_1433 or LMOSLCC2372_1434
   KEGG R07602

12. L-leucine:NAD+ oxidoreductase (deaminating), EC 1.4.1.9
   H(+) + NADH(2-) + NH4(+) + 4-methyl-2-oxopentanoate <-> L-leucine zwitterion + H2O + NAD(+)  (intracellular)
   Genes: LMOSLCC2372_0992
   KEGG R01088

13. L-Leucine:2-oxoglutarate aminotransferase, EC 2.6.1.42, 2.6.1.6, 2.6.1.67
   4-methyl-2-oxopentanoate + L-glutamate <-> L-leucine zwitterion + 2-oxoglutarate  (intracellular)
   Genes: LMOSLCC2372_0992
   KEGG R01090

14. L-Valine:2-oxoglutarate aminotransferase, EC 2.6.1.42, 2.6.1.6
   3-methyl-2-oxobutanoate + L-glutamate <-> L-valine zwitterion + 2-oxoglutarate  (intracellular)
   Genes: LMOSLCC2372_0992
   KEGG R01214

15. L-Isoleucine:2-oxoglutarate aminotransferase, EC 2.6.1.42, 2.6.1.67
   2-oxoglutarate + L-isoleucine zwitterion <-> (S)-3-methyl-2-oxovalerate + L-glutamate  (intracellular)
   Genes: LMOSLCC2372_0992
   KEGG R02199

16. L-Isoleucine:oxygen oxidoreductase (deaminating), EC 1.4.3.2
   H2O + L-isoleucine zwitterion + dioxygen <-> NH4(+) + hydrogen peroxide + (S)-3-methyl-2-oxovalerate  (intracellular)
   Genes: LMOSLCC2372_0992
   KEGG R02197

17. L-Valine:NAD+ oxidoreductase(deaminating), EC 1.4.1.23, 1.4.1.9
   H(+) + NADH(2-) + NH4(+) + 3-methyl-2-oxobutanoate <-> L-valine zwitterion + H2O + NAD(+)  (intracellular)
   Genes: LMOSLCC2372_0992
   KEGG R01434

18. 2-methylpropanoyl-CoA:enzyme N6-(dihydrolipoyl)lysine S-(2-methylpropanoyl)transferase, EC 2.3.1.168
   dihydrolipoylprotein + isobutyryl-CoA <-> CoA + [Dihydrolipoyllysine-residue (2-methylpropanoyl)transferase] S-(2-methylpropanoyl)dihydrolipoyllysine  (intracellular)
   Genes: LMOSLCC2372_1435
   KEGG R02662

19. 3-methylbutanoyl-CoA:enzyme N6-(dihydrolipoyl)lysine S-(3-methylbutanoyl)transferase, EC 2.3.1.168
   dihydrolipoylprotein + isovaleryl-CoA <-> CoA + [Dihydrolipoyllysine-residue (2-methylpropanoyl)transferase] S-(3-methylbutanoyl)dihydrolipoyllysine  (intracellular)
   Genes: LMOSLCC2372_1435
   KEGG R04097

Subsystem: Valine, leucine and isoleucine degradation